One subsystem of KBase model GCF_000014185.1, a genome-scale metabolic model of Rubrobacter xylanophilus DSM 9941: 11 reactions and 10 genes.
The model file names no subsystems; reactions are grouped by the subsystem or pathway that their identifiers have in BiGG, VMH, KEGG or MetaCyc, so a group may be only a fragment of its pathway.

reaction | equation | compartment | EC | gene rule | PMID
CoA:apo-[acyl-carrier-protein] pantetheinephosphotransferase | CoA + apo-ACP <=> Adenosine 3-5-bisphosphate + ACP | cytosol | 2.7.8.-, 2.7.8.7 | RXYL_RS04010 | -
acyl carrier protein synthase, mitochondrial | Adenosine 3-5-bisphosphate + 2 H+ + Phosphopantetheine => H2O + CoA | cytosol | - | - | -
ATP:pantothenate 4'-phosphotransferase | ATP + PAN <=> ADP + H+ + 4-phosphopantothenate | cytosol | 2.7.1.33 | RXYL_RS10975 | -
(R)-4'-Phosphopantothenate:L-cysteine ligase | CTP + L-Cysteine + 4-phosphopantothenate => PPi + CMP + 2 H+ + (R)-4'-Phosphopantothenoyl-L-cysteine | cytosol | 6.3.2.5 | RXYL_RS07485 | -
N-[(R)-4'-Phosphopantothenoyl]-L-cysteine carboxy-lyase | H+ + (R)-4'-Phosphopantothenoyl-L-cysteine => CO2 + Phosphopantetheine | cytosol | 4.1.1.36 | RXYL_RS07485 and RXYL_RS00080 | -
ATP:pantetheine-4'-phosphate adenylyltransferase | ATP + Phosphopantetheine <=> PPi + Dephospho-CoA | cytosol | 2.7.7.3 | RXYL_RS06995 | -
(R)-4'-Phosphopantothenate:L-cysteine ligase | ATP + L-Cysteine + 4-phosphopantothenate => PPi + AMP + 2 H+ + (R)-4'-Phosphopantothenoyl-L-cysteine | cytosol | 6.3.2.5, 6.3.2.51 | RXYL_RS07485 | -
(R)-Pantoate:NADP+ 2-oxidoreductase | NADP + Pantoate <=> NADPH + H+ + 2-Dehydropantoate | cytosol | 1.1.1.169 | RXYL_RS15615 or (RXYL_RS01925 and RXYL_RS14955) | -
2,3-Dihydroxy-3-methylbutanoate:NADP+ oxidoreductase (isomerizing) | NADPH + H+ + ALCTT <=> NADP + 2,3-Dihydroxy-isovalerate | cytosol | 1.1.1.86 | RXYL_RS15615 | -
2,3-Dihydroxy-3-methylbutanoate hydro-lyase | 2,3-Dihydroxy-isovalerate => H2O + 3-Methyl-2-oxobutanoate | cytosol | 4.2.1.9 | RXYL_RS06765 and RXYL_RS04190 | -
5,10-Methylenetetrahydrofolate:3-methyl-2-oxobutanoate hydroxymethyltransferase | H2O + 3-Methyl-2-oxobutanoate + 5-10-Methylenetetrahydrofolate => Tetrahydrofolate + 2-Dehydropantoate | cytosol | 2.1.2.11 | - | -

Subsystem: Pantothenate and CoA biosynthesis